A KEGG organism pathway
Organism: Proteus sp. NMG38-2 (Prokaryotes > Bacteria > Enterobacteria > Proteus)
Derived from the reference map by orthology, which does not show that the pathway is active here.
Only part of this genome's gene assignments is listed here.

Reaction sequence 1:
Step 1: 3-Phospho-D-glycerate => 3-Phosphonooxypyruvate. 3-Phospho-D-glycerate + NAD+ <=> 3-Phosphonooxypyruvate + NADH + H+ (R01513, EC 1.1.1.95). Catalysed by D-3-phosphoglycerate dehydrogenase / 2-oxoglutarate reductase: serA (LG402_14735).
Step 2: 3-Phosphonooxypyruvate => O-Phospho-L-serine. O-Phospho-L-serine + 2-Oxoglutarate <=> 3-Phosphonooxypyruvate + L-Glutamate (R04173, EC 2.6.1.52). Catalysed by phosphoserine aminotransferase: serC (LG402_06590).
Step 3: O-Phospho-L-serine => L-Serine. O-Phospho-L-serine + H2O <=> L-Serine + Orthophosphate (R00582, EC 3.1.3.3). Catalysed by phosphoserine phosphatase: serB (LG402_17940).

Reaction sequence 2 (genes listed for only part of it):
Step 1: Formaldehyde => Glycerone. Reaction R01440.
Step 2: Glycerone => Glycerone phosphate. Reaction R01011.
Step 3: Glycerone phosphate <=> D-Fructose 1,6-bisphosphate. D-Fructose 1,6-bisphosphate <=> Glycerone phosphate + D-Glyceraldehyde 3-phosphate (R01068, EC 4.1.2.13). Catalysed by fructose-bisphosphate aldolase, class II: fbaA (LG402_04415); fructose-bisphosphate aldolase, class I: fbaB (LG402_11930).
Step 4: D-Fructose 1,6-bisphosphate => D-Fructose 6-phosphate. D-Fructose 1,6-bisphosphate + H2O <=> D-Fructose 6-phosphate + Orthophosphate (R00762, EC 3.1.3.11). Catalysed by fructose-1,6-bisphosphatase II: glpX (LG402_11490); fructose-1,6-bisphosphatase I: fbp (LG402_01395).

Further reactions:
2-Phospho-D-glycerate <=> Phosphoenolpyruvate. 2-Phospho-D-glycerate <=> Phosphoenolpyruvate + H2O (R00658, EC 4.2.1.11). Catalysed by enolase 1/2/3: eno (LG402_04310).
Phosphoenolpyruvate => Oxaloacetate. Orthophosphate + Oxaloacetate <=> H2O + Phosphoenolpyruvate + CO2 (R00345, EC 4.1.1.31). Catalysed by phosphoenolpyruvate carboxylase: ppc (LG402_00465).
Oxaloacetate => (S)-Malate. (S)-Malate + NAD+ <=> Oxaloacetate + NADH + H+ (R00342, EC 1.1.1.37). Catalysed by malate dehydrogenase: mdh (LG402_01410).
Acetate <=> Acetyl phosphate. ATP + Acetate <=> ADP + Acetyl phosphate (R00315, EC 2.7.2.1). Catalysed by acetate kinase: ackA (LG402_13290).
Acetyl phosphate <=> Acetyl-CoA. Acetyl-CoA + Orthophosphate <=> CoA + Acetyl phosphate (R00230, EC 2.3.1.8). Catalysed by phosphate acetyltransferase: pta (LG402_13295).
Acetate <=> Acetyl-CoA. ATP + Acetate + CoA <=> AMP + Diphosphate + Acetyl-CoA (R00235, EC 6.2.1.1). Catalysed by acetyl-CoA synthetase: acs (LG402_20175).
(2R)-3-Sulfolactate => 3-Sulfopyruvate. (2R)-3-Sulfolactate + NAD+ <=> 3-Sulfopyruvate + NADH + H+ (R07136, EC 1.1.1.37). Catalysed by malate dehydrogenase: mdh.
D-Fructose 6-phosphate => D-Fructose 1,6-bisphosphate. ATP + D-Fructose 6-phosphate <=> ADP + D-Fructose 1,6-bisphosphate (R00756, EC 2.7.1.11). Catalysed by 6-phosphofructokinase 1: pfkA (LG402_00355).
2-Phospho-D-glycerate <=> 3-Phospho-D-glycerate (R01518, EC 5.4.2.11). Catalysed by 2,3-bisphosphoglycerate-dependent phosphoglycerate mutase: gpmA (LG402_05735); 2,3-bisphosphoglycerate-dependent phosphoglycerate mutase: gpmB (LG402_03120).
Formate => CO2. Formate + NAD+ <=> H+ + CO2 + NADH (R00519, EC 1.17.1.9). Catalysed by formate dehydrogenase major subunit: fdnG (LG402_20510); formate dehydrogenase iron-sulfur subunit: fdxH (LG402_19970), fdxH (LG402_20505); formate dehydrogenase subunit gamma: fdoI (LG402_19975), fdoI (LG402_20500).
CO2 => Formate. CO2 + Hydrogen <=> Formate (R12754, EC 1.17.98.5). Catalysed by formate dehydrogenase (hydrogenase) / hydrogen-dependent carbon dioxide reductase: fdhF (LG402_02325), fdhF (LG402_19980).
S-Formylglutathione => Formate. S-Formylglutathione + H2O <=> Formate + Glutathione (R00527, EC 3.1.2.12). Catalysed by S-formylglutathione hydrolase: fghA (LG402_05385).

Name of this pathway: Methane metabolism - Proteus sp. NMG38-2
KEGG pathway pron00680
Class: Metabolism > Energy metabolism

Modules complete in this genome:
Serine biosynthesis, glycerate-3P => serine (M00020)
